Pentose phosphate pathway in Escherichia coli EC1865
Subsystem of AGORA2 Escherichia coli EC1865, a genome-scale metabolic model of Escherichia coli EC1865, version 2.01. It holds 30 reactions and 41 genes.

- 5-Dehydro-D-gluconate + proton + Nicotinamide adenine dinucleotide phosphate - reduced ⇌ D-gluconate + Nicotinamide adenine dinucleotide phosphate in the cytosol. 5-dehydro-D-gluconate reductase (EC 1.1.1.69), no gene assigned.
- D-gluconate → 2-Dehydro-3-deoxy-D-gluconate + Water in the cytosol. Gluconate dehydratase (EC 4.2.1.39), encoded by WP_001273781.1.
- ATP + D-gluconate → 6-Phospho-D-gluconate + ADP + proton in the cytosol. gluconokinase (EC 2.7.1.12), encoded by (WP_000108330.1 or BD95_RS24390) or (WP_000108330.1 or BD95_RS24390).
- 6-Phospho-D-gluconate → 2-Dehydro-3-deoxy-D-gluconate 6-phosphate + Water in the cytosol. 6-phosphogluconate dehydratase (EC 4.2.1.12), encoded by 1005550.3.2537_2.peg.
- 2-Dehydro-3-deoxy-D-gluconate 6-phosphate → Glyceraldehyde 3-phosphate + Pyruvate in the cytosol. 2-dehydro-3-deoxy-phosphogluconate aldolase (EC 4.1.2.14), no gene assigned.
- 2-deoxy-D-ribose 5-phosphate(2-) ⇌ Acetaldehyde + Glyceraldehyde 3-phosphate in the cytosol. 2-Deoxy-D-ribose-5-phosphate acetaldehyde-lyase (EC 4.1.2.4), encoded by BD95_RS29875.
- Glyceraldehyde 3-phosphate + Sedoheptulose 7-phosphate ⇌ D-Erythrose 4-phosphate + D-Fructose 6-phosphate in the cytosol. Transaldolase (EC 2.2.1.2), encoded by 1005550.3.264_41.peg or 1005550.3.3333_41.peg.
- Sedoheptulose 1,7-bisphosphate ⇌ Dihydroxyacetone phosphate + D-Erythrose 4-phosphate in the cytosol. Sedoheptulose 1,7-bisphosphate D-glyceraldehyde-3-phosphate-lyase (EC 4.1.2.13), encoded by (BD95_RS33515 or BD95_RS21580) or BD95_RS16400.
- D-Erythrose 4-phosphate + D-xylulose 5-phosphate(2-) ⇌ D-Fructose 6-phosphate + Glyceraldehyde 3-phosphate in the cytosol. Transketolase (EC 2.2.1.1), encoded by 1005550.3.3334_42.peg or 1005550.3.3894_42.peg.
- proton + Thiamine diphosphate + D-xylulose 5-phosphate(2-) ⇌ alpha,beta-Dihydroxyethyl-ThDP + Glyceraldehyde 3-phosphate in the cytosol. D-xylulose-5-phosphate:thiamin diphosphate glycolaldehydetransferase, encoded by WP_000006806.1.
- alpha-D-Ribose 5-phosphate + D-xylulose 5-phosphate(2-) ⇌ Glyceraldehyde 3-phosphate + Sedoheptulose 7-phosphate in the cytosol. Transketolase (EC 2.2.1.1), encoded by 1005550.3.3334_42.peg or 1005550.3.3894_42.peg.
- ATP + Sedoheptulose 7-phosphate → ADP + proton + Sedoheptulose 1,7-bisphosphate in the cytosol. ATPSedoheptulose 7-phosphate 1-phosphotransferase (EC 2.7.1.11), encoded by BD95_RS27065.
- 6-Phospho-D-gluconate + Nicotinamide adenine dinucleotide phosphate → Carbon dioxide + Nicotinamide adenine dinucleotide phosphate - reduced + D-ribulose 5-phosphate(2-) in the cytosol. Phosphogluconate Dehydrogenase (EC 1.1.1.351, 1.1.1.44), encoded by 1005550.3.2821_18.peg.
- D-ribulose 5-phosphate(2-) ⇌ D-xylulose 5-phosphate(2-) in the cytosol. Ribulose 5-Phosphate 3-Epimerase (EC 5.1.3.1), encoded by (WP_000816280.1 or BD95_RS24125) or (BD95_RS16125 or WP_001100797.1).
- alpha-D-Ribose 5-phosphate ⇌ D-ribulose 5-phosphate(2-) in the cytosol. Ribose-5-Phosphate Isomerase (EC 5.3.1.6), encoded by 1005550.3.5175_40.peg.
- ATP + 2-deoxy-D-ribose → 2-deoxy-D-ribose 5-phosphate(2-) + ADP + proton in the cytosol. Deoxyribokinase (EC 2.7.1.15), encoded by BD95_RS26215 or WP_001300603.1 or WP_000621656.1.
- 2-Deoxy-D-ribose 1-phosphate ⇌ 2-deoxy-D-ribose 5-phosphate(2-) in the cytosol. 2-Deoxy-D-Ribose 1-Phosphate 1, 5-Phosphomutase Ec:5.4.2.7, encoded by (BD95_RS29885 or WP_000816471.1 or WP_000090578.1) or BD95_RS28710.
- D-Glucose 6-phosphate + Nicotinamide adenine dinucleotide phosphate → 6-phospho-D-glucono-1,5-lactone + proton + Nicotinamide adenine dinucleotide phosphate - reduced in the cytosol. glucose 6-phosphate dehydrogenase, encoded by BD95_RS14495 or WP_000301727.1.
- 6-phospho-D-glucono-1,5-lactone + Water → 6-Phospho-D-gluconate + proton in the cytosol. 6-Phosphogluconolactonase (EC 3.1.1.31), encoded by 1005550.3.1053_32.peg.
- D-glucose [periplasm] + Water [periplasm] + Ubiquinone-8 [cytosol] → D-gluconate [periplasm] + proton [periplasm] + Ubiquinol-8 [cytosol]. Glucose dehydrogenase (ubiquinone-8 as acceptor), periplasmatic, no gene assigned.
- beta D-glucose + Menaquinone 8 ⇌ Gluconolactone + Menaquinol 8 in the cytosol. beta-D-Glucose:quinone 1-oxoreductase (menaquinone), encoded by 1005550.3.381_17.peg.
- beta D-glucose + Ubiquinone-8 → Gluconolactone + Ubiquinol-8 in the cytosol. beta-D-Glucose:quinone 1-oxoreductase (ubiquinone), irreversible, encoded by 1005550.3.381_17.peg.
- Sedoheptulose + ATP ⇌ Sedoheptulose 1-phosphate + ADP + proton in the cytosol. ATP:Sedoheptulose 1-Phosphotransferase (EC 2.7.1.3), encoded by BD95_RS27380.
- 5-Dehydro-D-gluconate + proton + Nicotinamide adenine dinucleotide - reduced ⇌ L-Idonate + Nicotinamide adenine dinucleotide in the cytosol. L-idonate 5-dehydrogenase (EC 1.1.1.264), no gene assigned.
- alpha-D-Ribose 1-phosphate ⇌ alpha-D-Ribose 5-phosphate in the cytosol. Phosphopentomutase (EC 5.4.2.-, 5.4.2.2, 5.4.2.7), encoded by (WP_000090578.1 or BD95_RS29885 or WP_000816471.1) or (BD95_RS11340 or WP_000775799.1) or BD95_RS28710.
- ATP + alpha-D-Ribose 5-phosphate ⇌ AMP + proton + 5-Phospho-alpha-D-ribose 1-diphosphate in the cytosol. Phosphoribosylpyrophosphate Synthetase (EC 2.7.6.1), encoded by BD95_RS10105 or WP_001298109.1.
- ATP + D-ribose → ADP + proton + alpha-D-Ribose 5-phosphate in the cytosol. Ribokinase (EC 2.7.1.15), encoded by WP_000621656.1 or WP_001300603.1 or BD95_RS26215.
- ATP + D-ribulose → ADP + proton + D-ribulose 5-phosphate(2-) in the cytosol. D-Ribulokinase (EC 2.7.1.47), encoded by (BD95_RS02220 or WP_000951783.1) or (WP_001195587.1 or BD95_RS16435).
- ATP + L-Ribulose → ADP + proton + L-Ribulose 5-phosphate in the cytosol. L-ribulokinase (L-ribulose) (EC 2.7.1.16), encoded by BD95_RS02220 or WP_000951783.1.
- ATP + D-xylulose → ADP + proton + D-xylulose 5-phosphate(2-) in the cytosol. Xylulokinase (EC 2.7.1.17), encoded by BD95_RS25105.